Purine catabolism in Staphylococcus aureus subsp aureus HO 5096 0412
Subsystem of AGORA2 Staphylococcus aureus subsp aureus HO 5096 0412, a genome-scale metabolic model of Staphylococcus aureus subsp aureus HO 5096 0412, version 2.01. It holds 10 reactions and 8 genes.

- 5-amino-1-(5-phospho-D-ribosyl)imidazole-4-carboxylate + H+ => 5-amino-1-(5-phospho-D-ribosyl)imidazole + CO2 in the cytosol. 5aizc decarboxylase (EC 4.1.1.21), encoded by (SAEMRSA15_RS04840 and SAEMRSA15_RS04845) or SAEMRSA15_RS04845 or SAEMRSA15_RS04840.
- Adenosine + H2O => Adenine + D-ribose in the cytosol. adenosine hydrolase (EC 3.2.2.8), encoded by SAEMRSA15_RS01080.
- 2-deoxyadenosine + phosphate <=> 2-Deoxy-D-ribose 1-phosphate + Adenine in the cytosol. Purine-Nucleoside Phosphorylase (Deoxyadenosine) (EC 2.4.2.1), encoded by SAEMRSA15_RS11265.
- Deoxyguanosine + phosphate <=> 2-Deoxy-D-ribose 1-phosphate + Guanine in the cytosol. Purine-Nucleoside Phosphorylase (Deoxyguanosine) (EC 2.4.2.1, 2.4.2.4), encoded by SAEMRSA15_RS11265.
- Deoxyinosine + phosphate <=> 2-Deoxy-D-ribose 1-phosphate + Hypoxanthine in the cytosol. Purine-Nucleoside Phosphorylase (Deoxyinosine) (EC 2.4.2.1, 2.4.2.4), encoded by SAEMRSA15_RS11265.
- Inosine + phosphate <=> Hypoxanthine + alpha-D-Ribose 1-phosphate in the cytosol. Purine-Nucleoside Phosphorylase (Inosine) (EC 2.4.2.1, 2.4.2.15), encoded by SAEMRSA15_RS11265.
- Guanosine + phosphate <=> Guanine + alpha-D-Ribose 1-phosphate in the cytosol. Purine-Nucleoside Phosphorylase (Guanosine) (EC 2.4.2.1, 2.4.2.15), encoded by SAEMRSA15_RS11265.
- H2O + IMP => Inosine + phosphate in the cytosol. 5-Nucleotidase (IMP) (EC 3.1.3.5, 3.1.3.99), encoded by SAEMRSA15_RS00125.
- 5-Phospho-alpha-D-ribose 1-diphosphate + Xanthine => Diphosphate + Xanthosine 5-phosphate in the cytosol. xanthine phosphoribosyltransferase (EC 2.4.2.22, 2.4.2.8), encoded by 1074252.3.350.peg.
- Diphosphate + Xanthosine 5-phosphate <=> 5-Phospho-alpha-D-ribose 1-diphosphate + Xanthine in the cytosol. Xanthine phosphoribosyltransferase, reversible (EC 2.4.2.22, 2.4.2.8), encoded by SAEMRSA15_RS02345 or SAEMRSA15_RS01825.

Genes: SAEMRSA15_RS04840, SAEMRSA15_RS04845, SAEMRSA15_RS01080, SAEMRSA15_RS00125, SAEMRSA15_RS11265, 1074252.3.350.peg, SAEMRSA15_RS02345, SAEMRSA15_RS01825